Fatty acid oxidation in Bacillus thuringiensis Bt407
Subsystem of AGORA2 Bacillus thuringiensis Bt407, a genome-scale metabolic model of Bacillus thuringiensis Bt407, version 2.01. It holds 9 reactions and 10 genes.

reaction | equation | compartment | EC | gene rule | PMID
ACACT2r: acetyl-CoA C-acyltransferase (butanoyl-CoA) (r) | Acetyl-CoA + Butanoyl-CoA <-> 3-Oxohexanoyl-CoA + CoA | cytosol | 2.3.1.16 | BTB_RS27275 or (BTB_RS25700 or BTB_RS18190 or BTB_RS20425) or (BTB_RS25700 or BTB_RS18190 or BTB_RS20425) | -
ACACT3r: acetyl-CoA C-acyltransferase (hexanoyl-CoA) (r) | Acetyl-CoA + Hexanoyl-CoA (n-C6:0CoA) <-> 3-Oxooctanoyl-CoA + CoA | cytosol | 2.3.1.16 | BTB_RS27275 or (BTB_RS20425 or BTB_RS25700 or BTB_RS18190) | -
ACACT4r: acetyl-CoA C-acyltransferase (octanoyl-CoA) (r) | Acetyl-CoA + Octanoyl-CoA (n-C8:0CoA) <-> 3-Oxodecanoyl-CoA + CoA | cytosol | 2.3.1.16 | BTB_RS27275 or (BTB_RS25700 or BTB_RS18190 or BTB_RS20425) | -
ACACT5r: acetyl-CoA C-acyltransferase (decanoyl-CoA) (r) | Acetyl-CoA + Decanoyl-CoA (n-C10:0CoA) <-> 3-Oxododecanoyl-CoA + CoA | cytosol | 2.3.1.16 | BTB_RS27275 or (BTB_RS20425 or BTB_RS25700 or BTB_RS18190) | -
ACACT6r: acetyl-CoA C-acyltransferase (dodecanoyl-CoA) (r) | Acetyl-CoA + Dodecanoyl-CoA (n-C12:0CoA) <-> 3-Oxotetradecanoyl-CoA + CoA | cytosol | 2.3.1.16 | BTB_RS27275 or (BTB_RS25700 or BTB_RS18190 or BTB_RS20425) | -
ACACT7r: acetyl-CoA C-acyltransferase (tetradecanoyl-CoA) (r) | Acetyl-CoA + Tetradecanoyl-CoA (n-C14:0CoA) <-> 3-oxopalmitoyl-CoA(4-) + CoA | cytosol | 2.3.1.16 | BTB_RS27275 or (BTB_RS20425 or BTB_RS18190 or BTB_RS25700) | -
ACCOAC: Acetyl Coenzyme A Carboxylase | Acetyl-CoA + ATP + Bicarbonate -> ADP + H+ + Malonyl-CoA + phosphate | cytosol | 6.4.1.2 | BTB_RS02435 or BTB_RS02860 | -
MCOATA: Malonyl Coenzyme A-Acp Transacylase | acyl carrier protein + Malonyl-CoA <-> CoA + Malonyl-[acyl-carrier protein] | cytosol | 2.3.1.85 | BTB_RS19525 | -
ACOATA: Acetyl Coenzyme A Acp Transacylase | acyl carrier protein + Acetyl-CoA <-> Acetyl-ACP + CoA | cytosol | 2.3.1.38 | (BTB_RS06045 or BTB_RS29845) and BTB_RS06050 | -

Genes: BTB_RS27275, BTB_RS25700, BTB_RS18190, BTB_RS20425, BTB_RS02435, BTB_RS02860, BTB_RS06045, BTB_RS29845, BTB_RS06050, BTB_RS19525